Galactose metabolism in an organism or community that the file does not name
Subsystem of bin25.mdl (vicru93/Community-scale-metabolic-modelling-in-AD), a genome-scale metabolic model of an organism or community that the file does not name. It holds 16 reactions and 27 genes.
The model file names no subsystems; reactions are grouped by the subsystem or pathway that their identifiers have in BiGG, VMH, KEGG or MetaCyc, so a group may be only a fragment of its pathway.

1. Stachyose fructohydrolase, EC 3.2.1.26
   H2O + Stachyose ⇌ D-Fructose + Manninotriose  (cytosol)
   Genes: bin25_IDBA_re-assembly_contigs.fa_assembly.RAST.CDS.1495_mRNA and bin25_IDBA_re-assembly_contigs.fa_assembly.RAST.CDS.1495
   KEGG R03635, R06101; MetaNetX MNXR139210

2. UDPglucose 4-epimerase, EC 5.1.3.2
   UDP-glucose ⇌ UDP-galactose  (cytosol)
   Genes: bin25_IDBA_re-assembly_contigs.fa_assembly.RAST.CDS.716_mRNA and bin25_IDBA_re-assembly_contigs.fa_assembly.RAST.CDS.716
   Rhea 22171; KEGG R00291; MetaNetX MNXR138907, MNXR105057

3. sucrose glucohydrolase, EC 3.2.1.10, 3.2.1.48, 3.2.1.20
   H2O + Sucrose → D-Glucose + D-Fructose  (cytosol)
   Genes: bin25_IDBA_re-assembly_contigs.fa_assembly.RAST.CDS.1495_mRNA and bin25_IDBA_re-assembly_contigs.fa_assembly.RAST.CDS.1495
   KEGG R06087, R00801; MetaNetX MNXR138841

4. Protein-N(pai)-phosphohistidine:sugar N(pai)-phosphotransferase, EC 2.7.1.69
   LACT + Protein N-pros-phosphohistidine ⇌ Lactose-6-phosphate + Protein histidine  (cytosol)
   Genes: bin25_IDBA_re-assembly_contigs.fa_assembly.RAST.CDS.405 and bin25_IDBA_re-assembly_contigs.fa_assembly.RAST.CDS.406
   Rhea 42403; KEGG R06237, R04393; MetaNetX MNXR108863

5. Lactose 6-phosphate 6-phosphogalactohydrolase, EC 3.2.1.85
   H2O + Lactose-6-phosphate → beta-D-Glucose + 6-Phospho-D-galactose  (cytosol)
   Genes: bin25_IDBA_re-assembly_contigs.fa_assembly.RAST.CDS.404 and bin25_IDBA_re-assembly_contigs.fa_assembly.RAST.CDS.404_mRNA
   Rhea 42407; KEGG R03256, R06110; MetaNetX MNXR108051

6. D-Galactose 6-phosphate ketol-isomerase, EC 5.3.1.26
   6-Phospho-D-galactose ⇌ D-Tagatose 6-phosphate  (cytosol)
   Genes: (bin25_IDBA_re-assembly_contigs.fa_assembly.RAST.CDS.1020_mRNA and bin25_IDBA_re-assembly_contigs.fa_assembly.RAST.CDS.1020) or (bin25_IDBA_re-assembly_contigs.fa_assembly.RAST.CDS.1021_mRNA and bin25_IDBA_re-assembly_contigs.fa_assembly.RAST.CDS.1021)
   Rhea 13036; KEGG R03240; MetaNetX MNXR108042

7. UTP:D-Tagatose 6-phosphate 1-phosphotransferase, EC 2.7.1.11
   UTP + D-Tagatose 6-phosphate → UDP + H+ + D-Tagatose 1,6-biphosphate  (cytosol)
   Genes: bin25_IDBA_re-assembly_contigs.fa_assembly.RAST.CDS.2024_mRNA and bin25_IDBA_re-assembly_contigs.fa_assembly.RAST.CDS.2024
   KEGG R03238; MetaNetX MNXR108040

8. ATP:D-tagatose-6-phosphate 1-phosphotransferase, EC 2.7.1.144, 2.7.1.56, 2.7.1.11
   ATP + D-Tagatose 6-phosphate ⇌ ADP + H+ + D-Tagatose 1,6-biphosphate  (cytosol)
   Genes: (bin25_IDBA_re-assembly_contigs.fa_assembly.RAST.CDS.2024_mRNA and bin25_IDBA_re-assembly_contigs.fa_assembly.RAST.CDS.2024) or (bin25_IDBA_re-assembly_contigs.fa_assembly.RAST.CDS.1022_mRNA and bin25_IDBA_re-assembly_contigs.fa_assembly.RAST.CDS.1022 and bin25_IDBA_re-assembly_contigs.fa_assembly.RAST.CDS.1510)
   Rhea 12423, 12421; KEGG R03236; MetaNetX MNXR102509

9. ITP:D-Tagatose 6-phosphate 1-phosphotransferase, EC 2.7.1.11
   ITP + D-Tagatose 6-phosphate ⇌ H+ + IDP + D-Tagatose 1,6-biphosphate  (cytosol)
   Genes: bin25_IDBA_re-assembly_contigs.fa_assembly.RAST.CDS.2024_mRNA and bin25_IDBA_re-assembly_contigs.fa_assembly.RAST.CDS.2024
   KEGG R03239; MetaNetX MNXR108041

10. D-tagatose 1,6-bisphosphate D-glyceraldehyde-3-phosphate-lyase (glycerone-phosphate-forming), EC 4.1.2.40
   D-Tagatose 1,6-biphosphate ⇌ Glycerone-phosphate + Glyceraldehyde3-phosphate  (cytosol)
   Genes: bin25_IDBA_re-assembly_contigs.fa_assembly.RAST.CDS.1023_mRNA and bin25_IDBA_re-assembly_contigs.fa_assembly.RAST.CDS.1023
   Rhea 22951, 22949; KEGG R01069; MetaNetX MNXR104798

11. CTP:D-Tagatose 6-phosphate 1-phosphotransferase, EC 2.7.1.11
   CTP + D-Tagatose 6-phosphate → H+ + CDP + D-Tagatose 1,6-biphosphate  (cytosol)
   Genes: bin25_IDBA_re-assembly_contigs.fa_assembly.RAST.CDS.2024_mRNA and bin25_IDBA_re-assembly_contigs.fa_assembly.RAST.CDS.2024
   KEGG R03237; MetaNetX MNXR108039

12. N-Acetyl-D-galactosamine 6-phosphate amidohydrolase, EC 3.5.1.25
   H2O + N-Acetyl-D-galactosamine 6-phosphate ⇌ Acetate + D-Galactosamine 6-phosphate  (cytosol)
   Genes: (bin25_IDBA_re-assembly_contigs.fa_assembly.RAST.CDS.365_mRNA and bin25_IDBA_re-assembly_contigs.fa_assembly.RAST.CDS.365) or (bin25_IDBA_re-assembly_contigs.fa_assembly.RAST.CDS.1671 and bin25_IDBA_re-assembly_contigs.fa_assembly.RAST.CDS.1671_mRNA)
   Rhea 18152, 18150; KEGG R05168; MetaNetX MNXR109369

13. Raffinose fructohydrolase, EC 3.2.1.26
   H2O + Melitose → D-Fructose + Melibiose  (cytosol)
   Genes: bin25_IDBA_re-assembly_contigs.fa_assembly.RAST.CDS.1495_mRNA and bin25_IDBA_re-assembly_contigs.fa_assembly.RAST.CDS.1495
   KEGG R02410, R06100; MetaNetX MNXR139103

14. ATP:D-galactose 1-phosphotransferase, EC 2.7.1.6
   ATP + alpha-D-Galactose ⇌ ADP + H+ + D-Galactose 1-phosphate  (cytosol)
   Genes: bin25_IDBA_re-assembly_contigs.fa_assembly.RAST.CDS.717_mRNA and bin25_IDBA_re-assembly_contigs.fa_assembly.RAST.CDS.717
   Rhea 13556; KEGG R01092

15. Lactose galactohydrolase, EC 3.2.1.23, 3.2.1.108
   H2O + LACT ⇌ Galactose + ALPHA-D-GLUCOSE  (cytosol)
   Genes: bin25_IDBA_re-assembly_contigs.fa_assembly.RAST.CDS.718 and bin25_IDBA_re-assembly_contigs.fa_assembly.RAST.CDS.718_mRNA
   KEGG R06098, R01678; MetaNetX MNXR101023

16. ATP:D-galactose 1-phosphotransferase, EC 2.7.1.6
   ATP + Galactose → ADP + H+ + D-Galactose 1-phosphate  (cytosol)
   Genes: bin25_IDBA_re-assembly_contigs.fa_assembly.RAST.CDS.717_mRNA and bin25_IDBA_re-assembly_contigs.fa_assembly.RAST.CDS.717
   KEGG R01092; MetaNetX MNXR99985

Genes: bin25_IDBA_re-assembly_contigs.fa_assembly.RAST.CDS.2024_mRNA, bin25_IDBA_re-assembly_contigs.fa_assembly.RAST.CDS.2024, bin25_IDBA_re-assembly_contigs.fa_assembly.RAST.CDS.1495_mRNA, bin25_IDBA_re-assembly_contigs.fa_assembly.RAST.CDS.1495, bin25_IDBA_re-assembly_contigs.fa_assembly.RAST.CDS.1022_mRNA, bin25_IDBA_re-assembly_contigs.fa_assembly.RAST.CDS.1022, bin25_IDBA_re-assembly_contigs.fa_assembly.RAST.CDS.1510, bin25_IDBA_re-assembly_contigs.fa_assembly.RAST.CDS.716_mRNA, bin25_IDBA_re-assembly_contigs.fa_assembly.RAST.CDS.716, bin25_IDBA_re-assembly_contigs.fa_assembly.RAST.CDS.1023_mRNA, bin25_IDBA_re-assembly_contigs.fa_assembly.RAST.CDS.1023, bin25_IDBA_re-assembly_contigs.fa_assembly.RAST.CDS.1020_mRNA, bin25_IDBA_re-assembly_contigs.fa_assembly.RAST.CDS.1020, bin25_IDBA_re-assembly_contigs.fa_assembly.RAST.CDS.1021_mRNA, bin25_IDBA_re-assembly_contigs.fa_assembly.RAST.CDS.1021, bin25_IDBA_re-assembly_contigs.fa_assembly.RAST.CDS.405, bin25_IDBA_re-assembly_contigs.fa_assembly.RAST.CDS.406, bin25_IDBA_re-assembly_contigs.fa_assembly.RAST.CDS.365_mRNA, bin25_IDBA_re-assembly_contigs.fa_assembly.RAST.CDS.365, bin25_IDBA_re-assembly_contigs.fa_assembly.RAST.CDS.1671, bin25_IDBA_re-assembly_contigs.fa_assembly.RAST.CDS.1671_mRNA, bin25_IDBA_re-assembly_contigs.fa_assembly.RAST.CDS.404, bin25_IDBA_re-assembly_contigs.fa_assembly.RAST.CDS.404_mRNA, bin25_IDBA_re-assembly_contigs.fa_assembly.RAST.CDS.717_mRNA, bin25_IDBA_re-assembly_contigs.fa_assembly.RAST.CDS.717, bin25_IDBA_re-assembly_contigs.fa_assembly.RAST.CDS.718, bin25_IDBA_re-assembly_contigs.fa_assembly.RAST.CDS.718_mRNA